Reactions with no subsystem in Zea mays (part 38 of 94)
Subsystem of v1 (niazchebuet/mazie_CH), a genome-scale metabolic model of Zea mays. It holds 2256 reactions and 3193 genes.

reaction | equation | compartment | EC | gene rule | PMID
MR00556[d] | Oxygen + 9-Cis-Violaxanthin ⇌ (3S,5R,6S)-5,6-epoxy-3-hydroxy-5,6-dihydro-12'-apo-beta-caroten-12'-al + Xanthoxin |  Mesophyll cytosol | - | LOC100502522 or LOC100286117 or LOC100502522 or wc1 or LOC100502522 or LOC100281391 or LOC100502522 or LOC103634451 or LOC100502522 or LOC103626043 or LOC100502522 or LOC100281136 or LOC100502522 or LOC100502521 or LOC100502522 or LOC103648268 or LOC100502522 or AC194863.3_FGP006 or LOC100502522 or LOC100501444 or LOC100502522 or LOC732819 or LOC100286117 or wc1 or LOC100286117 or LOC100281391 or LOC100286117 or LOC103634451 or LOC100286117 or LOC103626043 or LOC100286117 or LOC100281136 or LOC100286117 or LOC100502521 or LOC100286117 or LOC103648268 or LOC100286117 or AC194863.3_FGP006 or LOC100286117 or LOC100501444 or LOC100286117 or LOC732819 or wc1 or LOC100281391 or wc1 or LOC103634451 or wc1 or LOC103626043 or wc1 or LOC100281136 or wc1 or LOC100502521 or wc1 or LOC103648268 or wc1 or AC194863.3_FGP006 or wc1 or LOC100501444 or wc1 or LOC732819 or LOC100281391 or LOC103634451 or LOC100281391 or LOC103626043 or LOC100281391 or LOC100281136 or LOC100281391 or LOC100502521 or LOC100281391 or LOC103648268 or LOC100281391 or AC194863.3_FGP006 or LOC100281391 or LOC100501444 or LOC100281391 or LOC732819 or LOC103634451 or LOC103626043 or LOC103634451 or LOC100281136 or LOC103634451 or LOC100502521 or LOC103634451 or LOC103648268 or LOC103634451 or AC194863.3_FGP006 or LOC103634451 or LOC100501444 or LOC103634451 or LOC732819 or LOC103626043 or LOC100281136 or LOC103626043 or LOC100502521 or LOC103626043 or LOC103648268 or LOC103626043 or AC194863.3_FGP006 or LOC103626043 or LOC100501444 or LOC103626043 or LOC732819 or LOC100281136 or LOC100502521 or LOC100281136 or LOC103648268 or LOC100281136 or AC194863.3_FGP006 or LOC100281136 or LOC100501444 or LOC100281136 or LOC732819 or LOC100502521 or LOC103648268 or LOC100502521 or AC194863.3_FGP006 or LOC100502521 or LOC100501444 or LOC100502521 or LOC732819 or LOC103648268 or AC194863.3_FGP006 or LOC103648268 or LOC100501444 or LOC103648268 or LOC732819 or AC194863.3_FGP006 or LOC100501444 or AC194863.3_FGP006 or LOC732819 or LOC100501444 or LOC732819 | -
R09682[d]: 9-cis-epoxycarotenoid 11,12-dioxygenase | Oxygen + 9-Cis-Epoxycarotenoid ⇌ Xanthoxin + 12-Apo-Carotenals |  Mesophyll cytosol | - | LOC100502522 or LOC100286117 or LOC100502522 or wc1 or LOC100502522 or LOC100281391 or LOC100502522 or LOC103634451 or LOC100502522 or LOC103626043 or LOC100502522 or LOC100281136 or LOC100502522 or LOC100502521 or LOC100502522 or LOC103648268 or LOC100502522 or AC194863.3_FGP006 or LOC100502522 or LOC100501444 or LOC100502522 or LOC732819 or LOC100286117 or wc1 or LOC100286117 or LOC100281391 or LOC100286117 or LOC103634451 or LOC100286117 or LOC103626043 or LOC100286117 or LOC100281136 or LOC100286117 or LOC100502521 or LOC100286117 or LOC103648268 or LOC100286117 or AC194863.3_FGP006 or LOC100286117 or LOC100501444 or LOC100286117 or LOC732819 or wc1 or LOC100281391 or wc1 or LOC103634451 or wc1 or LOC103626043 or wc1 or LOC100281136 or wc1 or LOC100502521 or wc1 or LOC103648268 or wc1 or AC194863.3_FGP006 or wc1 or LOC100501444 or wc1 or LOC732819 or LOC100281391 or LOC103634451 or LOC100281391 or LOC103626043 or LOC100281391 or LOC100281136 or LOC100281391 or LOC100502521 or LOC100281391 or LOC103648268 or LOC100281391 or AC194863.3_FGP006 or LOC100281391 or LOC100501444 or LOC100281391 or LOC732819 or LOC103634451 or LOC103626043 or LOC103634451 or LOC100281136 or LOC103634451 or LOC100502521 or LOC103634451 or LOC103648268 or LOC103634451 or AC194863.3_FGP006 or LOC103634451 or LOC100501444 or LOC103634451 or LOC732819 or LOC103626043 or LOC100281136 or LOC103626043 or LOC100502521 or LOC103626043 or LOC103648268 or LOC103626043 or AC194863.3_FGP006 or LOC103626043 or LOC100501444 or LOC103626043 or LOC732819 or LOC100281136 or LOC100502521 or LOC100281136 or LOC103648268 or LOC100281136 or AC194863.3_FGP006 or LOC100281136 or LOC100501444 or LOC100281136 or LOC732819 or LOC100502521 or LOC103648268 or LOC100502521 or AC194863.3_FGP006 or LOC100502521 or LOC100501444 or LOC100502521 or LOC732819 or LOC103648268 or AC194863.3_FGP006 or LOC103648268 or LOC100501444 or LOC103648268 or LOC732819 or AC194863.3_FGP006 or LOC100501444 or AC194863.3_FGP006 or LOC732819 or LOC100501444 or LOC732819 | -
MR00562[x] | Oxygen + H2O + Cinnamaldehyde ⇌ H+ + Hydrogen Peroxide + Trans-Cinnamate |  Bundle Sheath Peroxisome | - | GRMZM2G002315 or LOC103631977 or GRMZM2G002315 or LOC103631977 or GRMZM2G002315 or LOC100384384 or GRMZM2G002315 or AO2 or GRMZM2G002315 or AO2 or GRMZM2G002315 or GRMZM2G019799 or GRMZM2G002315 or AO1 or GRMZM2G002315 or LOC103644157 or LOC103631977 or LOC103631977 or LOC103631977 or LOC100384384 or LOC103631977 or AO2 or LOC103631977 or AO2 or LOC103631977 or GRMZM2G019799 or LOC103631977 or AO1 or LOC103631977 or LOC103644157 or LOC103631977 or LOC100384384 or LOC103631977 or AO2 or LOC103631977 or AO2 or LOC103631977 or GRMZM2G019799 or LOC103631977 or AO1 or LOC103631977 or LOC103644157 or LOC100384384 or AO2 or LOC100384384 or AO2 or LOC100384384 or GRMZM2G019799 or LOC100384384 or AO1 or LOC100384384 or LOC103644157 or AO2 or AO2 or AO2 or GRMZM2G019799 or AO2 or AO1 or AO2 or LOC103644157 or AO2 or GRMZM2G019799 or AO2 or AO1 or AO2 or LOC103644157 or GRMZM2G019799 or AO1 or GRMZM2G019799 or LOC103644157 or AO1 or LOC103644157 | -
MR00563[c] | H2O + Oxygen + 1-Naphthaldehyde → H+ + Hydrogen Peroxide + 1-Naphthoic Acid |  Bundle sheath cytosol | - | GRMZM2G002315 or LOC103631977 or GRMZM2G002315 or LOC103631977 or GRMZM2G002315 or LOC100384384 or GRMZM2G002315 or AO2 or GRMZM2G002315 or AO2 or GRMZM2G002315 or GRMZM2G019799 or GRMZM2G002315 or AO1 or GRMZM2G002315 or LOC103644157 or LOC103631977 or LOC103631977 or LOC103631977 or LOC100384384 or LOC103631977 or AO2 or LOC103631977 or AO2 or LOC103631977 or GRMZM2G019799 or LOC103631977 or AO1 or LOC103631977 or LOC103644157 or LOC103631977 or LOC100384384 or LOC103631977 or AO2 or LOC103631977 or AO2 or LOC103631977 or GRMZM2G019799 or LOC103631977 or AO1 or LOC103631977 or LOC103644157 or LOC100384384 or AO2 or LOC100384384 or AO2 or LOC100384384 or GRMZM2G019799 or LOC100384384 or AO1 or LOC100384384 or LOC103644157 or AO2 or AO2 or AO2 or GRMZM2G019799 or AO2 or AO1 or AO2 or LOC103644157 or AO2 or GRMZM2G019799 or AO2 or AO1 or AO2 or LOC103644157 or GRMZM2G019799 or AO1 or GRMZM2G019799 or LOC103644157 or AO1 or LOC103644157 | -
MR00563[d] | H2O + Oxygen + 1-Naphthaldehyde → H+ + Hydrogen Peroxide + 1-Naphthoic Acid |  Mesophyll cytosol | - | GRMZM2G002315 or LOC103631977 or GRMZM2G002315 or LOC103631977 or GRMZM2G002315 or LOC100384384 or GRMZM2G002315 or AO2 or GRMZM2G002315 or AO2 or GRMZM2G002315 or GRMZM2G019799 or GRMZM2G002315 or AO1 or GRMZM2G002315 or LOC103644157 or LOC103631977 or LOC103631977 or LOC103631977 or LOC100384384 or LOC103631977 or AO2 or LOC103631977 or AO2 or LOC103631977 or GRMZM2G019799 or LOC103631977 or AO1 or LOC103631977 or LOC103644157 or LOC103631977 or LOC100384384 or LOC103631977 or AO2 or LOC103631977 or AO2 or LOC103631977 or GRMZM2G019799 or LOC103631977 or AO1 or LOC103631977 or LOC103644157 or LOC100384384 or AO2 or LOC100384384 or AO2 or LOC100384384 or GRMZM2G019799 or LOC100384384 or AO1 or LOC100384384 or LOC103644157 or AO2 or AO2 or AO2 or GRMZM2G019799 or AO2 or AO1 or AO2 or LOC103644157 or AO2 or GRMZM2G019799 or AO2 or AO1 or AO2 or LOC103644157 or GRMZM2G019799 or AO1 or GRMZM2G019799 or LOC103644157 or AO1 or LOC103644157 | -
MR00564[c] | H2O + Oxygen + 3,4-Dihydroxybenzaldehyde ⇌ H+ + Hydrogen Peroxide + 3-4-Dihydroxybenzoate |  Bundle sheath cytosol | - | GRMZM2G002315 or LOC103631977 or GRMZM2G002315 or LOC103631977 or GRMZM2G002315 or LOC100384384 or GRMZM2G002315 or AO2 or GRMZM2G002315 or AO2 or GRMZM2G002315 or GRMZM2G019799 or GRMZM2G002315 or AO1 or GRMZM2G002315 or LOC103644157 or LOC103631977 or LOC103631977 or LOC103631977 or LOC100384384 or LOC103631977 or AO2 or LOC103631977 or AO2 or LOC103631977 or GRMZM2G019799 or LOC103631977 or AO1 or LOC103631977 or LOC103644157 or LOC103631977 or LOC100384384 or LOC103631977 or AO2 or LOC103631977 or AO2 or LOC103631977 or GRMZM2G019799 or LOC103631977 or AO1 or LOC103631977 or LOC103644157 or LOC100384384 or AO2 or LOC100384384 or AO2 or LOC100384384 or GRMZM2G019799 or LOC100384384 or AO1 or LOC100384384 or LOC103644157 or AO2 or AO2 or AO2 or GRMZM2G019799 or AO2 or AO1 or AO2 or LOC103644157 or AO2 or GRMZM2G019799 or AO2 or AO1 or AO2 or LOC103644157 or GRMZM2G019799 or AO1 or GRMZM2G019799 or LOC103644157 or AO1 or LOC103644157 | -
MR00564[d] | H2O + Oxygen + 3,4-Dihydroxybenzaldehyde ⇌ H+ + Hydrogen Peroxide + 3-4-Dihydroxybenzoate |  Mesophyll cytosol | - | GRMZM2G002315 or LOC103631977 or GRMZM2G002315 or LOC103631977 or GRMZM2G002315 or LOC100384384 or GRMZM2G002315 or AO2 or GRMZM2G002315 or AO2 or GRMZM2G002315 or GRMZM2G019799 or GRMZM2G002315 or AO1 or GRMZM2G002315 or LOC103644157 or LOC103631977 or LOC103631977 or LOC103631977 or LOC100384384 or LOC103631977 or AO2 or LOC103631977 or AO2 or LOC103631977 or GRMZM2G019799 or LOC103631977 or AO1 or LOC103631977 or LOC103644157 or LOC103631977 or LOC100384384 or LOC103631977 or AO2 or LOC103631977 or AO2 or LOC103631977 or GRMZM2G019799 or LOC103631977 or AO1 or LOC103631977 or LOC103644157 or LOC100384384 or AO2 or LOC100384384 or AO2 or LOC100384384 or GRMZM2G019799 or LOC100384384 or AO1 or LOC100384384 or LOC103644157 or AO2 or AO2 or AO2 or GRMZM2G019799 or AO2 or AO1 or AO2 or LOC103644157 or AO2 or GRMZM2G019799 or AO2 or AO1 or AO2 or LOC103644157 or GRMZM2G019799 or AO1 or GRMZM2G019799 or LOC103644157 or AO1 or LOC103644157 | -
MR00565[m] | H2O + Oxygen + Acetald ⇌ H+ + Hydrogen Peroxide + Acet |  Bundle sheath mitochondria | - | GRMZM2G002315 or LOC103631977 or GRMZM2G002315 or LOC103631977 or GRMZM2G002315 or LOC100384384 or GRMZM2G002315 or AO2 or GRMZM2G002315 or AO2 or GRMZM2G002315 or GRMZM2G019799 or GRMZM2G002315 or AO1 or GRMZM2G002315 or LOC103644157 or LOC103631977 or LOC103631977 or LOC103631977 or LOC100384384 or LOC103631977 or AO2 or LOC103631977 or AO2 or LOC103631977 or GRMZM2G019799 or LOC103631977 or AO1 or LOC103631977 or LOC103644157 or LOC103631977 or LOC100384384 or LOC103631977 or AO2 or LOC103631977 or AO2 or LOC103631977 or GRMZM2G019799 or LOC103631977 or AO1 or LOC103631977 or LOC103644157 or LOC100384384 or AO2 or LOC100384384 or AO2 or LOC100384384 or GRMZM2G019799 or LOC100384384 or AO1 or LOC100384384 or LOC103644157 or AO2 or AO2 or AO2 or GRMZM2G019799 or AO2 or AO1 or AO2 or LOC103644157 or AO2 or GRMZM2G019799 or AO2 or AO1 or AO2 or LOC103644157 or GRMZM2G019799 or AO1 or GRMZM2G019799 or LOC103644157 or AO1 or LOC103644157 | -
MR00565[n] | H2O + Oxygen + Acetald ⇌ H+ + Hydrogen Peroxide + Acet |  Mesophyll mitochondria | - | GRMZM2G002315 or LOC103631977 or GRMZM2G002315 or LOC103631977 or GRMZM2G002315 or LOC100384384 or GRMZM2G002315 or AO2 or GRMZM2G002315 or AO2 or GRMZM2G002315 or GRMZM2G019799 or GRMZM2G002315 or AO1 or GRMZM2G002315 or LOC103644157 or LOC103631977 or LOC103631977 or LOC103631977 or LOC100384384 or LOC103631977 or AO2 or LOC103631977 or AO2 or LOC103631977 or GRMZM2G019799 or LOC103631977 or AO1 or LOC103631977 or LOC103644157 or LOC103631977 or LOC100384384 or LOC103631977 or AO2 or LOC103631977 or AO2 or LOC103631977 or GRMZM2G019799 or LOC103631977 or AO1 or LOC103631977 or LOC103644157 or LOC100384384 or AO2 or LOC100384384 or AO2 or LOC100384384 or GRMZM2G019799 or LOC100384384 or AO1 or LOC100384384 or LOC103644157 or AO2 or AO2 or AO2 or GRMZM2G019799 or AO2 or AO1 or AO2 or LOC103644157 or AO2 or GRMZM2G019799 or AO2 or AO1 or AO2 or LOC103644157 or GRMZM2G019799 or AO1 or GRMZM2G019799 or LOC103644157 or AO1 or LOC103644157 | -
MR00566[c] | H2O + Oxygen + Geranial → H+ + Hydrogen Peroxide + Geranic Acid |  Bundle sheath cytosol | - | GRMZM2G002315 or LOC103631977 or GRMZM2G002315 or LOC103631977 or GRMZM2G002315 or LOC100384384 or GRMZM2G002315 or AO2 or GRMZM2G002315 or AO2 or GRMZM2G002315 or GRMZM2G019799 or GRMZM2G002315 or AO1 or GRMZM2G002315 or LOC103644157 or LOC103631977 or LOC103631977 or LOC103631977 or LOC100384384 or LOC103631977 or AO2 or LOC103631977 or AO2 or LOC103631977 or GRMZM2G019799 or LOC103631977 or AO1 or LOC103631977 or LOC103644157 or LOC103631977 or LOC100384384 or LOC103631977 or AO2 or LOC103631977 or AO2 or LOC103631977 or GRMZM2G019799 or LOC103631977 or AO1 or LOC103631977 or LOC103644157 or LOC100384384 or AO2 or LOC100384384 or AO2 or LOC100384384 or GRMZM2G019799 or LOC100384384 or AO1 or LOC100384384 or LOC103644157 or AO2 or AO2 or AO2 or GRMZM2G019799 or AO2 or AO1 or AO2 or LOC103644157 or AO2 or GRMZM2G019799 or AO2 or AO1 or AO2 or LOC103644157 or GRMZM2G019799 or AO1 or GRMZM2G019799 or LOC103644157 or AO1 or LOC103644157 | -
MR00566[d] | H2O + Oxygen + Geranial → H+ + Hydrogen Peroxide + Geranic Acid |  Mesophyll cytosol | - | GRMZM2G002315 or LOC103631977 or GRMZM2G002315 or LOC103631977 or GRMZM2G002315 or LOC100384384 or GRMZM2G002315 or AO2 or GRMZM2G002315 or AO2 or GRMZM2G002315 or GRMZM2G019799 or GRMZM2G002315 or AO1 or GRMZM2G002315 or LOC103644157 or LOC103631977 or LOC103631977 or LOC103631977 or LOC100384384 or LOC103631977 or AO2 or LOC103631977 or AO2 or LOC103631977 or GRMZM2G019799 or LOC103631977 or AO1 or LOC103631977 or LOC103644157 or LOC103631977 or LOC100384384 or LOC103631977 or AO2 or LOC103631977 or AO2 or LOC103631977 or GRMZM2G019799 or LOC103631977 or AO1 or LOC103631977 or LOC103644157 or LOC100384384 or AO2 or LOC100384384 or AO2 or LOC100384384 or GRMZM2G019799 or LOC100384384 or AO1 or LOC100384384 or LOC103644157 or AO2 or AO2 or AO2 or GRMZM2G019799 or AO2 or AO1 or AO2 or LOC103644157 or AO2 or GRMZM2G019799 or AO2 or AO1 or AO2 or LOC103644157 or GRMZM2G019799 or AO1 or GRMZM2G019799 or LOC103644157 or AO1 or LOC103644157 | -
MR00567[c] | H2O + Oxygen + Heptanal ⇌ H+ + Hydrogen Peroxide + Heptanoic Acid |  Bundle sheath cytosol | - | GRMZM2G002315 or LOC103631977 or GRMZM2G002315 or LOC103631977 or GRMZM2G002315 or LOC100384384 or GRMZM2G002315 or AO2 or GRMZM2G002315 or AO2 or GRMZM2G002315 or GRMZM2G019799 or GRMZM2G002315 or AO1 or GRMZM2G002315 or LOC103644157 or LOC103631977 or LOC103631977 or LOC103631977 or LOC100384384 or LOC103631977 or AO2 or LOC103631977 or AO2 or LOC103631977 or GRMZM2G019799 or LOC103631977 or AO1 or LOC103631977 or LOC103644157 or LOC103631977 or LOC100384384 or LOC103631977 or AO2 or LOC103631977 or AO2 or LOC103631977 or GRMZM2G019799 or LOC103631977 or AO1 or LOC103631977 or LOC103644157 or LOC100384384 or AO2 or LOC100384384 or AO2 or LOC100384384 or GRMZM2G019799 or LOC100384384 or AO1 or LOC100384384 or LOC103644157 or AO2 or AO2 or AO2 or GRMZM2G019799 or AO2 or AO1 or AO2 or LOC103644157 or AO2 or GRMZM2G019799 or AO2 or AO1 or AO2 or LOC103644157 or GRMZM2G019799 or AO1 or GRMZM2G019799 or LOC103644157 or AO1 or LOC103644157 | -
MR00567[d] | H2O + Oxygen + Heptanal ⇌ H+ + Hydrogen Peroxide + Heptanoic Acid |  Mesophyll cytosol | - | GRMZM2G002315 or LOC103631977 or GRMZM2G002315 or LOC103631977 or GRMZM2G002315 or LOC100384384 or GRMZM2G002315 or AO2 or GRMZM2G002315 or AO2 or GRMZM2G002315 or GRMZM2G019799 or GRMZM2G002315 or AO1 or GRMZM2G002315 or LOC103644157 or LOC103631977 or LOC103631977 or LOC103631977 or LOC100384384 or LOC103631977 or AO2 or LOC103631977 or AO2 or LOC103631977 or GRMZM2G019799 or LOC103631977 or AO1 or LOC103631977 or LOC103644157 or LOC103631977 or LOC100384384 or LOC103631977 or AO2 or LOC103631977 or AO2 or LOC103631977 or GRMZM2G019799 or LOC103631977 or AO1 or LOC103631977 or LOC103644157 or LOC100384384 or AO2 or LOC100384384 or AO2 or LOC100384384 or GRMZM2G019799 or LOC100384384 or AO1 or LOC100384384 or LOC103644157 or AO2 or AO2 or AO2 or GRMZM2G019799 or AO2 or AO1 or AO2 or LOC103644157 or AO2 or GRMZM2G019799 or AO2 or AO1 or AO2 or LOC103644157 or GRMZM2G019799 or AO1 or GRMZM2G019799 or LOC103644157 or AO1 or LOC103644157 | -
MR00571[c] | Caffeoyl-CoA + Delphinidin 3,5,3'-Triglucoside → CoA + Albireodelphin |  Bundle sheath cytosol | - | - | -
MR00572[c] | Caffeoyl-CoA + Albireodelphin → CoA + Gentiodelphin |  Bundle sheath cytosol | - | - | -
MR00571[x] | Caffeoyl-CoA + Delphinidin 3,5,3'-Triglucoside → CoA + Albireodelphin |  Bundle Sheath Peroxisome | - | - | -
MR00572[x] | Caffeoyl-CoA + Albireodelphin → CoA + Gentiodelphin |  Bundle Sheath Peroxisome | - | - | -
MR00571[d] | Caffeoyl-CoA + Delphinidin 3,5,3'-Triglucoside → CoA + Albireodelphin |  Mesophyll cytosol | - | - | -
MR00572[d] | Caffeoyl-CoA + Albireodelphin → CoA + Gentiodelphin |  Mesophyll cytosol | - | - | -
MR00573[d] | S-Adenosyl-L-Methionine + Quercetin → Adenosyl-Homo-Cys + H+ + Isorhamnetin |  Mesophyll cytosol | - | - | -
MR00263[d] | 3'-Phosphoadenylyl Sulfate + Isorhamnetin → H+ + 3-5-ADP + isorhamnetin 3-sulphate |  Mesophyll cytosol | - | - | -
MR00265[d] | 3'-Phosphoadenylyl Sulfate + isorhamnetin 3-sulphate → H+ + 3-5-ADP + isorhamnetin 3, 4'-bisulphate |  Mesophyll cytosol | - | - | -
MR00574[c] | UDP-Glucose + Kaempferol ⇌ H+ + UDP + kaempferol 7-O-glucoside |  Bundle sheath cytosol | - | - | -
MR00574[d] | UDP-Glucose + Kaempferol ⇌ H+ + UDP + kaempferol 7-O-glucoside |  Mesophyll cytosol | - | - | -
MR00583[c] | Farnesyl-Pp ⇌ Diphosphate + Alpha-Copaene |  Bundle sheath cytosol | - | LOC732751 or LOC732834 or LOC732751 or AC217050.4_FGP007 or LOC732751 or GRMZM2G127087 or LOC732751 or LOC542689 or LOC732751 or LOC542754 or LOC732751 or LOC103641226 or LOC732834 or AC217050.4_FGP007 or LOC732834 or GRMZM2G127087 or LOC732834 or LOC542689 or LOC732834 or LOC542754 or LOC732834 or LOC103641226 or AC217050.4_FGP007 or GRMZM2G127087 or AC217050.4_FGP007 or LOC542689 or AC217050.4_FGP007 or LOC542754 or AC217050.4_FGP007 or LOC103641226 or GRMZM2G127087 or LOC542689 or GRMZM2G127087 or LOC542754 or GRMZM2G127087 or LOC103641226 or LOC542689 or LOC542754 or LOC542689 or LOC103641226 or LOC542754 or LOC103641226 | -
MR00583[d] | Farnesyl-Pp ⇌ Diphosphate + Alpha-Copaene |  Mesophyll cytosol | - | LOC732751 or LOC732834 or LOC732751 or AC217050.4_FGP007 or LOC732751 or GRMZM2G127087 or LOC732751 or LOC542689 or LOC732751 or LOC542754 or LOC732751 or LOC103641226 or LOC732834 or AC217050.4_FGP007 or LOC732834 or GRMZM2G127087 or LOC732834 or LOC542689 or LOC732834 or LOC542754 or LOC732834 or LOC103641226 or AC217050.4_FGP007 or GRMZM2G127087 or AC217050.4_FGP007 or LOC542689 or AC217050.4_FGP007 or LOC542754 or AC217050.4_FGP007 or LOC103641226 or GRMZM2G127087 or LOC542689 or GRMZM2G127087 or LOC542754 or GRMZM2G127087 or LOC103641226 or LOC542689 or LOC542754 or LOC542689 or LOC103641226 or LOC542754 or LOC103641226 | -
MR00584[c] | Farnesyl-Pp ⇌ Diphosphate + Thujopsene |  Bundle sheath cytosol | - | LOC732751 or LOC732834 or LOC732751 or AC217050.4_FGP007 or LOC732751 or GRMZM2G127087 or LOC732751 or LOC542689 or LOC732751 or LOC542754 or LOC732751 or LOC103641226 or LOC732834 or AC217050.4_FGP007 or LOC732834 or GRMZM2G127087 or LOC732834 or LOC542689 or LOC732834 or LOC542754 or LOC732834 or LOC103641226 or AC217050.4_FGP007 or GRMZM2G127087 or AC217050.4_FGP007 or LOC542689 or AC217050.4_FGP007 or LOC542754 or AC217050.4_FGP007 or LOC103641226 or GRMZM2G127087 or LOC542689 or GRMZM2G127087 or LOC542754 or GRMZM2G127087 or LOC103641226 or LOC542689 or LOC542754 or LOC542689 or LOC103641226 or LOC542754 or LOC103641226 | -
MR00584[d] | Farnesyl-Pp ⇌ Diphosphate + Thujopsene |  Mesophyll cytosol | - | LOC732751 or LOC732834 or LOC732751 or AC217050.4_FGP007 or LOC732751 or GRMZM2G127087 or LOC732751 or LOC542689 or LOC732751 or LOC542754 or LOC732751 or LOC103641226 or LOC732834 or AC217050.4_FGP007 or LOC732834 or GRMZM2G127087 or LOC732834 or LOC542689 or LOC732834 or LOC542754 or LOC732834 or LOC103641226 or AC217050.4_FGP007 or GRMZM2G127087 or AC217050.4_FGP007 or LOC542689 or AC217050.4_FGP007 or LOC542754 or AC217050.4_FGP007 or LOC103641226 or GRMZM2G127087 or LOC542689 or GRMZM2G127087 or LOC542754 or GRMZM2G127087 or LOC103641226 or LOC542689 or LOC542754 or LOC542689 or LOC103641226 or LOC542754 or LOC103641226 | -
MR00585[c] | Farnesyl-Pp ⇌ Diphosphate + isobazzanene |  Bundle sheath cytosol | - | LOC732751 or LOC732834 or LOC732751 or AC217050.4_FGP007 or LOC732751 or GRMZM2G127087 or LOC732751 or LOC542689 or LOC732751 or LOC542754 or LOC732751 or LOC103641226 or LOC732834 or AC217050.4_FGP007 or LOC732834 or GRMZM2G127087 or LOC732834 or LOC542689 or LOC732834 or LOC542754 or LOC732834 or LOC103641226 or AC217050.4_FGP007 or GRMZM2G127087 or AC217050.4_FGP007 or LOC542689 or AC217050.4_FGP007 or LOC542754 or AC217050.4_FGP007 or LOC103641226 or GRMZM2G127087 or LOC542689 or GRMZM2G127087 or LOC542754 or GRMZM2G127087 or LOC103641226 or LOC542689 or LOC542754 or LOC542689 or LOC103641226 or LOC542754 or LOC103641226 | -
MR00585[d] | Farnesyl-Pp ⇌ Diphosphate + isobazzanene |  Mesophyll cytosol | - | LOC732751 or LOC732834 or LOC732751 or AC217050.4_FGP007 or LOC732751 or GRMZM2G127087 or LOC732751 or LOC542689 or LOC732751 or LOC542754 or LOC732751 or LOC103641226 or LOC732834 or AC217050.4_FGP007 or LOC732834 or GRMZM2G127087 or LOC732834 or LOC542689 or LOC732834 or LOC542754 or LOC732834 or LOC103641226 or AC217050.4_FGP007 or GRMZM2G127087 or AC217050.4_FGP007 or LOC542689 or AC217050.4_FGP007 or LOC542754 or AC217050.4_FGP007 or LOC103641226 or GRMZM2G127087 or LOC542689 or GRMZM2G127087 or LOC542754 or GRMZM2G127087 or LOC103641226 or LOC542689 or LOC542754 or LOC542689 or LOC103641226 or LOC542754 or LOC103641226 | -
MR00586[c] | Farnesyl-Pp ⇌ Diphosphate + (+)-beta-barbatene |  Bundle sheath cytosol | - | LOC732751 or LOC732834 or LOC732751 or AC217050.4_FGP007 or LOC732751 or GRMZM2G127087 or LOC732751 or LOC542689 or LOC732751 or LOC542754 or LOC732751 or LOC103641226 or LOC732834 or AC217050.4_FGP007 or LOC732834 or GRMZM2G127087 or LOC732834 or LOC542689 or LOC732834 or LOC542754 or LOC732834 or LOC103641226 or AC217050.4_FGP007 or GRMZM2G127087 or AC217050.4_FGP007 or LOC542689 or AC217050.4_FGP007 or LOC542754 or AC217050.4_FGP007 or LOC103641226 or GRMZM2G127087 or LOC542689 or GRMZM2G127087 or LOC542754 or GRMZM2G127087 or LOC103641226 or LOC542689 or LOC542754 or LOC542689 or LOC103641226 or LOC542754 or LOC103641226 | -
MR00586[d] | Farnesyl-Pp ⇌ Diphosphate + (+)-beta-barbatene |  Mesophyll cytosol | - | LOC732751 or LOC732834 or LOC732751 or AC217050.4_FGP007 or LOC732751 or GRMZM2G127087 or LOC732751 or LOC542689 or LOC732751 or LOC542754 or LOC732751 or LOC103641226 or LOC732834 or AC217050.4_FGP007 or LOC732834 or GRMZM2G127087 or LOC732834 or LOC542689 or LOC732834 or LOC542754 or LOC732834 or LOC103641226 or AC217050.4_FGP007 or GRMZM2G127087 or AC217050.4_FGP007 or LOC542689 or AC217050.4_FGP007 or LOC542754 or AC217050.4_FGP007 or LOC103641226 or GRMZM2G127087 or LOC542689 or GRMZM2G127087 or LOC542754 or GRMZM2G127087 or LOC103641226 or LOC542689 or LOC542754 or LOC542689 or LOC103641226 or LOC542754 or LOC103641226 | -
MR00587[c] | Farnesyl-Pp ⇌ Diphosphate + beta-acoradiene |  Bundle sheath cytosol | - | LOC732751 or LOC732834 or LOC732751 or AC217050.4_FGP007 or LOC732751 or GRMZM2G127087 or LOC732751 or LOC542689 or LOC732751 or LOC542754 or LOC732751 or LOC103641226 or LOC732834 or AC217050.4_FGP007 or LOC732834 or GRMZM2G127087 or LOC732834 or LOC542689 or LOC732834 or LOC542754 or LOC732834 or LOC103641226 or AC217050.4_FGP007 or GRMZM2G127087 or AC217050.4_FGP007 or LOC542689 or AC217050.4_FGP007 or LOC542754 or AC217050.4_FGP007 or LOC103641226 or GRMZM2G127087 or LOC542689 or GRMZM2G127087 or LOC542754 or GRMZM2G127087 or LOC103641226 or LOC542689 or LOC542754 or LOC542689 or LOC103641226 or LOC542754 or LOC103641226 | -
MR00587[d] | Farnesyl-Pp ⇌ Diphosphate + beta-acoradiene |  Mesophyll cytosol | - | LOC732751 or LOC732834 or LOC732751 or AC217050.4_FGP007 or LOC732751 or GRMZM2G127087 or LOC732751 or LOC542689 or LOC732751 or LOC542754 or LOC732751 or LOC103641226 or LOC732834 or AC217050.4_FGP007 or LOC732834 or GRMZM2G127087 or LOC732834 or LOC542689 or LOC732834 or LOC542754 or LOC732834 or LOC103641226 or AC217050.4_FGP007 or GRMZM2G127087 or AC217050.4_FGP007 or LOC542689 or AC217050.4_FGP007 or LOC542754 or AC217050.4_FGP007 or LOC103641226 or GRMZM2G127087 or LOC542689 or GRMZM2G127087 or LOC542754 or GRMZM2G127087 or LOC103641226 or LOC542689 or LOC542754 or LOC542689 or LOC103641226 or LOC542754 or LOC103641226 | -
MR00588[c] | Farnesyl-Pp ⇌ Diphosphate + (+)-Beta-Chamigrene |  Bundle sheath cytosol | - | LOC732751 or LOC732834 or LOC732751 or AC217050.4_FGP007 or LOC732751 or GRMZM2G127087 or LOC732751 or LOC542689 or LOC732751 or LOC542754 or LOC732751 or LOC103641226 or LOC732834 or AC217050.4_FGP007 or LOC732834 or GRMZM2G127087 or LOC732834 or LOC542689 or LOC732834 or LOC542754 or LOC732834 or LOC103641226 or AC217050.4_FGP007 or GRMZM2G127087 or AC217050.4_FGP007 or LOC542689 or AC217050.4_FGP007 or LOC542754 or AC217050.4_FGP007 or LOC103641226 or GRMZM2G127087 or LOC542689 or GRMZM2G127087 or LOC542754 or GRMZM2G127087 or LOC103641226 or LOC542689 or LOC542754 or LOC542689 or LOC103641226 or LOC542754 or LOC103641226 | -
MR00588[d] | Farnesyl-Pp ⇌ Diphosphate + (+)-Beta-Chamigrene |  Mesophyll cytosol | - | LOC732751 or LOC732834 or LOC732751 or AC217050.4_FGP007 or LOC732751 or GRMZM2G127087 or LOC732751 or LOC542689 or LOC732751 or LOC542754 or LOC732751 or LOC103641226 or LOC732834 or AC217050.4_FGP007 or LOC732834 or GRMZM2G127087 or LOC732834 or LOC542689 or LOC732834 or LOC542754 or LOC732834 or LOC103641226 or AC217050.4_FGP007 or GRMZM2G127087 or AC217050.4_FGP007 or LOC542689 or AC217050.4_FGP007 or LOC542754 or AC217050.4_FGP007 or LOC103641226 or GRMZM2G127087 or LOC542689 or GRMZM2G127087 or LOC542754 or GRMZM2G127087 or LOC103641226 or LOC542689 or LOC542754 or LOC542689 or LOC103641226 or LOC542754 or LOC103641226 | -
MR00589[c] | Farnesyl-Pp ⇌ Diphosphate + Alpha-Chamigrene |  Bundle sheath cytosol | - | LOC732751 or LOC732834 or LOC732751 or AC217050.4_FGP007 or LOC732751 or GRMZM2G127087 or LOC732751 or LOC542689 or LOC732751 or LOC542754 or LOC732751 or LOC103641226 or LOC732834 or AC217050.4_FGP007 or LOC732834 or GRMZM2G127087 or LOC732834 or LOC542689 or LOC732834 or LOC542754 or LOC732834 or LOC103641226 or AC217050.4_FGP007 or GRMZM2G127087 or AC217050.4_FGP007 or LOC542689 or AC217050.4_FGP007 or LOC542754 or AC217050.4_FGP007 or LOC103641226 or GRMZM2G127087 or LOC542689 or GRMZM2G127087 or LOC542754 or GRMZM2G127087 or LOC103641226 or LOC542689 or LOC542754 or LOC542689 or LOC103641226 or LOC542754 or LOC103641226 | -
MR00589[d] | Farnesyl-Pp ⇌ Diphosphate + Alpha-Chamigrene |  Mesophyll cytosol | - | LOC732751 or LOC732834 or LOC732751 or AC217050.4_FGP007 or LOC732751 or GRMZM2G127087 or LOC732751 or LOC542689 or LOC732751 or LOC542754 or LOC732751 or LOC103641226 or LOC732834 or AC217050.4_FGP007 or LOC732834 or GRMZM2G127087 or LOC732834 or LOC542689 or LOC732834 or LOC542754 or LOC732834 or LOC103641226 or AC217050.4_FGP007 or GRMZM2G127087 or AC217050.4_FGP007 or LOC542689 or AC217050.4_FGP007 or LOC542754 or AC217050.4_FGP007 or LOC103641226 or GRMZM2G127087 or LOC542689 or GRMZM2G127087 or LOC542754 or GRMZM2G127087 or LOC103641226 or LOC542689 or LOC542754 or LOC542689 or LOC103641226 or LOC542754 or LOC103641226 | -
MR00590[c] | Farnesyl-Pp ⇌ Diphosphate + delta-cuprenene |  Bundle sheath cytosol | - | LOC732751 or LOC732834 or LOC732751 or AC217050.4_FGP007 or LOC732751 or GRMZM2G127087 or LOC732751 or LOC542689 or LOC732751 or LOC542754 or LOC732751 or LOC103641226 or LOC732834 or AC217050.4_FGP007 or LOC732834 or GRMZM2G127087 or LOC732834 or LOC542689 or LOC732834 or LOC542754 or LOC732834 or LOC103641226 or AC217050.4_FGP007 or GRMZM2G127087 or AC217050.4_FGP007 or LOC542689 or AC217050.4_FGP007 or LOC542754 or AC217050.4_FGP007 or LOC103641226 or GRMZM2G127087 or LOC542689 or GRMZM2G127087 or LOC542754 or GRMZM2G127087 or LOC103641226 or LOC542689 or LOC542754 or LOC542689 or LOC103641226 or LOC542754 or LOC103641226 | -
MR00590[d] | Farnesyl-Pp ⇌ Diphosphate + delta-cuprenene |  Mesophyll cytosol | - | LOC732751 or LOC732834 or LOC732751 or AC217050.4_FGP007 or LOC732751 or GRMZM2G127087 or LOC732751 or LOC542689 or LOC732751 or LOC542754 or LOC732751 or LOC103641226 or LOC732834 or AC217050.4_FGP007 or LOC732834 or GRMZM2G127087 or LOC732834 or LOC542689 or LOC732834 or LOC542754 or LOC732834 or LOC103641226 or AC217050.4_FGP007 or GRMZM2G127087 or AC217050.4_FGP007 or LOC542689 or AC217050.4_FGP007 or LOC542754 or AC217050.4_FGP007 or LOC103641226 or GRMZM2G127087 or LOC542689 or GRMZM2G127087 or LOC542754 or GRMZM2G127087 or LOC103641226 or LOC542689 or LOC542754 or LOC542689 or LOC103641226 or LOC542754 or LOC103641226 | -
MR00591[d] | Farnesyl-Pp → Diphosphate + Beta-Elemene |  Mesophyll cytosol | - | LOC732751 or LOC732834 or LOC732751 or AC217050.4_FGP007 or LOC732751 or GRMZM2G127087 or LOC732751 or LOC542689 or LOC732751 or LOC542754 or LOC732751 or LOC103641226 or LOC732834 or AC217050.4_FGP007 or LOC732834 or GRMZM2G127087 or LOC732834 or LOC542689 or LOC732834 or LOC542754 or LOC732834 or LOC103641226 or AC217050.4_FGP007 or GRMZM2G127087 or AC217050.4_FGP007 or LOC542689 or AC217050.4_FGP007 or LOC542754 or AC217050.4_FGP007 or LOC103641226 or GRMZM2G127087 or LOC542689 or GRMZM2G127087 or LOC542754 or GRMZM2G127087 or LOC103641226 or LOC542689 or LOC542754 or LOC542689 or LOC103641226 or LOC542754 or LOC103641226 | -
MR00592[d] | H+ + D-Ribulose-1-P + Niacine → Orthophosphate + Nicotinate D-Ribonucleoside |  Mesophyll cytosol | - | - | -
MR00593[c] | H2O + Nicotinate D-Ribonucleotide → D-Ribose 5-Phosphate + H+ + Niacine |  Bundle sheath cytosol | - | - | -
MR00592[c] | H+ + D-Ribulose-1-P + Niacine → Orthophosphate + Nicotinate D-Ribonucleoside |  Bundle sheath cytosol | - | - | -
MR00594[q] | (9Z,11E)-(13S)-13-Hydroperoxyoctadeca-9,11-Dienoic Acid → H2O + etheroleate |  Mesophyll plastid | - | - | -
MR00595[d] | NAD + Electron-Transferring Flavoprotein + Propanoyl-CoA ⇌ NADH + Etf-Reduced + Acrylyl-CoA |  Mesophyll cytosol | - | LOC103653970 or LOC100279258 or LOC103653970 or LOC103631596 or LOC103653970 or LOC100191469 or LOC103653970 or LOC100382424 or LOC103653970 or LOC100382372 or LOC103653970 or LOC100217040 or LOC103653970 or LOC100282107 or LOC103653970 or LOC542216 or LOC103653970 or LOC103652794 or LOC103653970 or GRMZM2G419782 or LOC103653970 or LOC100283936 or LOC103653970 or LOC100285661 or LOC103653970 or GRMZM5G820287 or LOC103653970 or LOC100502333 or LOC103653970 or GRMZM2G445791 or LOC100279258 or LOC103631596 or LOC100279258 or LOC100191469 or LOC100279258 or LOC100382424 or LOC100279258 or LOC100382372 or LOC100279258 or LOC100217040 or LOC100279258 or LOC100282107 or LOC100279258 or LOC542216 or LOC100279258 or LOC103652794 or LOC100279258 or GRMZM2G419782 or LOC100279258 or LOC100283936 or LOC100279258 or LOC100285661 or LOC100279258 or GRMZM5G820287 or LOC100279258 or LOC100502333 or LOC100279258 or GRMZM2G445791 or LOC103631596 or LOC100191469 or LOC103631596 or LOC100382424 or LOC103631596 or LOC100382372 or LOC103631596 or LOC100217040 or LOC103631596 or LOC100282107 or LOC103631596 or LOC542216 or LOC103631596 or LOC103652794 or LOC103631596 or GRMZM2G419782 or LOC103631596 or LOC100283936 or LOC103631596 or LOC100285661 or LOC103631596 or GRMZM5G820287 or LOC103631596 or LOC100502333 or LOC103631596 or GRMZM2G445791 or LOC100191469 or LOC100382424 or LOC100191469 or LOC100382372 or LOC100191469 or LOC100217040 or LOC100191469 or LOC100282107 or LOC100191469 or LOC542216 or LOC100191469 or LOC103652794 or LOC100191469 or GRMZM2G419782 or LOC100191469 or LOC100283936 or LOC100191469 or LOC100285661 or LOC100191469 or GRMZM5G820287 or LOC100191469 or LOC100502333 or LOC100191469 or GRMZM2G445791 or LOC100382424 or LOC100382372 or LOC100382424 or LOC100217040 or LOC100382424 or LOC100282107 or LOC100382424 or LOC542216 or LOC100382424 or LOC103652794 or LOC100382424 or GRMZM2G419782 or LOC100382424 or LOC100283936 or LOC100382424 or LOC100285661 or LOC100382424 or GRMZM5G820287 or LOC100382424 or LOC100502333 or LOC100382424 or GRMZM2G445791 or LOC100382372 or LOC100217040 or LOC100382372 or LOC100282107 or LOC100382372 or LOC542216 or LOC100382372 or LOC103652794 or LOC100382372 or GRMZM2G419782 or LOC100382372 or LOC100283936 or LOC100382372 or LOC100285661 or LOC100382372 or GRMZM5G820287 or LOC100382372 or LOC100502333 or LOC100382372 or GRMZM2G445791 or LOC100217040 or LOC100282107 or LOC100217040 or LOC542216 or LOC100217040 or LOC103652794 or LOC100217040 or GRMZM2G419782 or LOC100217040 or LOC100283936 or LOC100217040 or LOC100285661 or LOC100217040 or GRMZM5G820287 or LOC100217040 or LOC100502333 or LOC100217040 or GRMZM2G445791 or LOC100282107 or LOC542216 or LOC100282107 or LOC103652794 or LOC100282107 or GRMZM2G419782 or LOC100282107 or LOC100283936 or LOC100282107 or LOC100285661 or LOC100282107 or GRMZM5G820287 or LOC100282107 or LOC100502333 or LOC100282107 or GRMZM2G445791 or LOC542216 or LOC103652794 or LOC542216 or GRMZM2G419782 or LOC542216 or LOC100283936 or LOC542216 or LOC100285661 or LOC542216 or GRMZM5G820287 or LOC542216 or LOC100502333 or LOC542216 or GRMZM2G445791 or LOC103652794 or GRMZM2G419782 or LOC103652794 or LOC100283936 or LOC103652794 or LOC100285661 or LOC103652794 or GRMZM5G820287 or LOC103652794 or LOC100502333 or LOC103652794 or GRMZM2G445791 or GRMZM2G419782 or LOC100283936 or GRMZM2G419782 or LOC100285661 or GRMZM2G419782 or GRMZM5G820287 or GRMZM2G419782 or LOC100502333 or GRMZM2G419782 or GRMZM2G445791 or LOC100283936 or LOC100285661 or LOC100283936 or GRMZM5G820287 or LOC100283936 or LOC100502333 or LOC100283936 or GRMZM2G445791 or LOC100285661 or GRMZM5G820287 or LOC100285661 or LOC100502333 or LOC100285661 or GRMZM2G445791 or GRMZM5G820287 or LOC100502333 or GRMZM5G820287 or GRMZM2G445791 or LOC100502333 or GRMZM2G445791 | -
MR00596[c] | Oxygen + H+ + NADPH + (3R,6E)-Nerolidol → 2 H2O + NADP + but-1-en-3-one + (3E)-4,8-dimethylnona-1,3,7-triene |  Bundle sheath cytosol | - | - | -
MR00596[d] | Oxygen + H+ + NADPH + (3R,6E)-Nerolidol → 2 H2O + NADP + but-1-en-3-one + (3E)-4,8-dimethylnona-1,3,7-triene |  Mesophyll cytosol | - | - | -